Glycine, serine and threonine metabolism in an organism or community that the file does not name
Subsystem of SRR9222262.asm1 (Gibbons-Lab/2021_microbiome_course_data), a genome-scale metabolic model of an organism or community that the file does not name. It holds 9 reactions and 11 genes.
The model file names no subsystems; reactions are grouped by the subsystem or pathway that their identifiers have in BiGG, VMH, KEGG or MetaCyc, so a group may be only a fragment of its pathway.

1. ALAS
   Glycine + H+ + Succinyl-CoA <=> 5-Amino-4-oxopentanoate + CO2 + CoA  (cytosol)

2. CHOLD3
   Choline + NADP+ => Betaine aldehyde + H+ + NADPH  (cytosol)
   Genes: k141_74_590

3. Betaine-aldehyde dehydrogenase, EC 1.2.1.8
   Betaine aldehyde + H2O + NAD+ => Glycine betaine + 2 H+ + NADH  (cytosol)
   Genes: k141_37_17

4. Glycine-cleavage complex, EC 1.4.4.2
   Glycine + H+ + Lipoylprotein S2X => S Aminomethyldihydrolipoylprotein CH6NS2X + CO2  (cytosol)
   Genes: k141_30_81 or (k141_14_188 and k141_30_81) or (k141_24_96 and k141_30_81 and k141_74_597)

5. 2-Oxobutanoate dehydrogenase, cytosolic
   2-Oxobutanoate + CoA + NAD+ => CO2 + NADH + Propanoyl-CoA  (cytosol)
   Genes: (k141_74_597 and k141_74_599) or (k141_74_599 and k141_74_638)

6. SERDA
   L-Serine => 2-aminoprop-2-enoate + H2O + H+  (cytosol)
   Genes: k141_78_152

7. APDH
   2-aminoprop-2-enoate + H2O + H+ => Ammonium + Pyruvate  (cytosol)

8. Serine racemase, EC 5.1.1.10, 5.1.1.18
   L-Serine <=> D-Serine  (cytosol)
   Genes: k141_53_213

9. L-serine ammonia-lyase, EC 4.3.1.15, 4.3.1.17, 4.3.1.19
   L-Serine => H+ + Ammonia + Pyruvate  (cytosol)
   Genes: k141_68_135